Exchange and demand reactions in an organism or community that the file does not name
Subsystem of (bulgTherSrc)-(consets)-(minset)-(11.0) (SystemsBioinformatics/cbmpy), a genome-scale metabolic model of an organism or community that the file does not name. It holds 98 reactions.

Boundary reactions, cytosol, enters the system: L Cysteine; L Aspartate; L Leucine; L Alanine; L Proline; L Asparagine; L Arginine; L Threonine; L Valine; L Methionine; Glycine; L Histidine; L Alanine; L Lysine; L Serine; L Tyrosine; L Phenylalanine; L Valine; L Tyrosine; L Methionine; L Threonine; L Leucine; L Glutamine; L Glutamate; L Lysine; L Aspartate; L Tryptophan; L Tryptophan; L Isoleucine; L Cysteine; Glycine; L Asparagine; L Serine; L Histidine; L Isoleucine; L Phenylalanine; L Glutamine; L Proline; L Arginine; L Glutamate.
Boundary reactions, extra_organism, leaves the system: L Alanine; Uracil; L Cysteine; L Aspartate; Glycine; L Lysine; L Leucine; Ethanol; L Arginine; Urea; Acetate; Formate; L Glutamate; L Methionine; L Asparagine; L Malate; Dihydroxyacetone; L Threonine; L Valine; L Phenylalanine; Oxalate; L Isoleucine; L Tryptophan; L Tyrosine; L Histidine; Folate; Glycerol; D Galactose; Glycolaldehyde; L Glutamine; Diacetyl; L Lactate; Citrate; L Serine; L Proline.
Boundary reactions, extra_organism, both ways: Xanthine; Guanine; Nicotinate; Phosphate; Hypoxanthine; R Pantothenate; H2O; Biotin; H; Ammonium; Riboflavin; Pyridoxamine; Thiamin; CO2.
Boundary reactions, extra_organism, closed by default: peptides from casein; O2; D Glucose; D Fructose; average milk derived peptide; average milk protein.
Boundary reactions, extra_organism, enters the system: casein from milk; Succinate; Lactose.